Fatty acid elongation in Rhodopseudomonas palustris (strain ATCC BAA-98 / CGA009)
Subsystem of Path2Models BMID000000141439, a genome-scale metabolic model of Rhodopseudomonas palustris (strain ATCC BAA-98 / CGA009). It holds 20 reactions and 50 genes.
The model assigns no subsystems; reactions are grouped by the KEGG pathway of their KEGG reaction, so a group may be only a fragment of its pathway. Arrows are two-way because the pipeline did not curate directions.

1. butanoyl-CoA:acetyl-CoA C-butanoyltransferase, EC 2.3.1.155, 2.3.1.16, 2.3.1.9
   CoA + 3-oxohexanoyl-CoA ⇌ acetyl-CoA(4-) + butanoyl-CoA  (intracellular)
   Genes: RPA0531 or RPA0817 or RPA1703 or RPA1756 or RPA2304 or RPA3194 or RPA3466 or RPA3715 or RPA4346
   KEGG R01177

2. (S)-hydroxyhexanoyl-CoA:NAD+ oxidoreductase, EC 1.1.1.211, 1.1.1.35
   H(+) + NADH(2-) + 3-oxohexanoyl-CoA ⇌ (S)-3-hydroxyhexanoyl-CoA + NAD(+)  (intracellular)
   Genes: RPA0818 or RPA3717
   KEGG R04748

3. (S)-Hydroxyhexanoyl-CoA hydro-lyase, EC 4.2.1.-, 4.2.1.17, 4.2.1.74
   H2O + trans-hex-2-enoyl-CoA ⇌ (S)-3-hydroxyhexanoyl-CoA  (intracellular)
   Genes: RPA0383 or RPA0462 or RPA0650 or RPA0818 or RPA1238 or RPA1811 or RPA3447
   KEGG R04749

4. (S)-hydroxyoctanoyl-CoA:NAD+ oxidoreductase, EC 1.1.1.211, 1.1.1.35
   H(+) + NADH(2-) + 3-oxooctanoyl-CoA ⇌ (S)-3-hydroxyoctanoyl-CoA + NAD(+)  (intracellular)
   Genes: RPA0818 or RPA3717
   KEGG R04745

5. (S)-Hydroxyoctanoyl-CoA hydro-lyase, EC 4.2.1.17, 4.2.1.74
   H2O + trans-oct-2-enoyl-CoA ⇌ (S)-3-hydroxyoctanoyl-CoA  (intracellular)
   Genes: RPA0383 or RPA0462 or RPA0650 or RPA0818 or RPA1238 or RPA1811 or RPA3447
   KEGG R04746

6. (S)-hydroxydecanoyl-CoA:NAD+ oxidoreductase, EC 1.1.1.211, 1.1.1.35
   H(+) + NADH(2-) + 3-oxodecanoyl-CoA ⇌ (S)-3-hydroxydecanoyl-CoA + NAD(+)  (intracellular)
   Genes: RPA0818 or RPA3717
   KEGG R04743

7. (S)-Hydroxydecanoyl-CoA hydro-lyase, EC 4.2.1.17, 4.2.1.74
   H2O + trans-dec-2-enoyl-CoA ⇌ (S)-3-hydroxydecanoyl-CoA  (intracellular)
   Genes: RPA0383 or RPA0462 or RPA0650 or RPA0818 or RPA1238 or RPA1811 or RPA3447
   KEGG R04744

8. (S)-3-hydroxydodecanoyl-CoA:NAD+ oxidoreductase, EC 1.1.1.211, 1.1.1.35
   H(+) + NADH(2-) + 3-oxolauroyl-CoA ⇌ (S)-3-hydroxylauroyl-CoA + NAD(+)  (intracellular)
   Genes: RPA0818 or RPA3717
   KEGG R04741

9. (S)-3-Hydroxydodecanoyl-CoA hydro-lyase, EC 4.2.1.17, 4.2.1.74
   H2O + trans-dodec-2-enoyl-CoA(4-) ⇌ (S)-3-hydroxylauroyl-CoA  (intracellular)
   Genes: RPA0383 or RPA0462 or RPA0650 or RPA0818 or RPA1238 or RPA1811 or RPA3447
   KEGG R04170

10. (S)-3-Hydroxytetradecanoyl-CoA:NAD+ oxidoreductase, EC 1.1.1.211, 1.1.1.35
   H(+) + NADH(2-) + 3-oxotetradecanoyl-CoA ⇌ (S)-3-hydroxytetradecanoyl-CoA + NAD(+)  (intracellular)
   Genes: RPA0818 or RPA3717
   KEGG R04739

11. (S)-3-Hydroxytetradecanoyl-CoA hydro-lyase, EC 4.2.1.17, 4.2.1.74
   H2O + trans-tetradec-2-enoyl-CoA ⇌ (S)-3-hydroxytetradecanoyl-CoA  (intracellular)
   Genes: RPA0383 or RPA0462 or RPA0650 or RPA0818 or RPA1238 or RPA1811 or RPA3447
   KEGG R04740

12. (S)-3-Hydroxyhexadecanoyl-CoA:NAD+ oxidoreductase, EC 1.1.1.211, 1.1.1.35
   H(+) + NADH(2-) + 3-oxopalmitoyl-CoA(4-) ⇌ NAD(+) + (S)-3-hydroxypalmitoyl-CoA  (intracellular)
   Genes: RPA0818 or RPA3717
   KEGG R04737

13. (S)-3-Hydroxyhexadecanoyl-CoA hydro-lyase, EC 4.2.1.17, 4.2.1.74
   H2O + (E)-hexadec-2-enoyl-CoA ⇌ (S)-3-hydroxypalmitoyl-CoA  (intracellular)
   Genes: RPA0383 or RPA0462 or RPA0650 or RPA0818 or RPA1238 or RPA1811 or RPA3447
   KEGG R04738

14. hexadecanoyl-CoA:NADP+ trans-2-oxidoreductase, EC 1.3.1.38, 1.3.1.8
   H(+) + (E)-hexadec-2-enoyl-CoA + NADPH ⇌ NADP(+) + palmitoyl-CoA  (intracellular)
   Genes: RPA0480 or RPA0481 or RPA0740 or RPA0780 or RPA0816 or RPA0995 or RPA1236 or RPA1612 or RPA1699 or RPA1708 or RPA1709 or RPA1710 or RPA1762 or RPA2137 or RPA3289 or RPA4002 or RPA4553 or RPA4598 or RPA4798 or RPA4799
   KEGG R01278

15. trans-Tetradec-2-enoyl-CoA reductase, EC 1.3.1.38, 1.3.1.8
   H(+) + NADPH + trans-tetradec-2-enoyl-CoA ⇌ myristoyl-CoA(4-) + NADP(+)  (intracellular)
   Genes: RPA0480 or RPA0481 or RPA0740 or RPA0780 or RPA0816 or RPA0995 or RPA1236 or RPA1612 or RPA1699 or RPA1708 or RPA1709 or RPA1710 or RPA1762 or RPA2137 or RPA3289 or RPA4002 or RPA4553 or RPA4598 or RPA4798 or RPA4799
   KEGG R03989

16. trans-Dodec-2-enoyl-CoA reductase, EC 1.3.1.38, 1.3.1.8
   H(+) + NADPH + trans-dodec-2-enoyl-CoA(4-) ⇌ lauroyl-CoA(4-) + NADP(+)  (intracellular)
   Genes: RPA0480 or RPA0481 or RPA0740 or RPA0780 or RPA0816 or RPA0995 or RPA1236 or RPA1612 or RPA1699 or RPA1708 or RPA1709 or RPA1710 or RPA1762 or RPA2137 or RPA3289 or RPA4002 or RPA4553 or RPA4598 or RPA4798 or RPA4799
   KEGG R03856

17. trans-Dec-2-enoyl-CoA reductase, EC 1.3.1.38, 1.3.1.8
   H(+) + trans-dec-2-enoyl-CoA + NADPH ⇌ decanoyl-CoA + NADP(+)  (intracellular)
   Genes: RPA0480 or RPA0481 or RPA0740 or RPA0780 or RPA0816 or RPA0995 or RPA1236 or RPA1612 or RPA1699 or RPA1708 or RPA1709 or RPA1710 or RPA1762 or RPA2137 or RPA3289 or RPA4002 or RPA4553 or RPA4598 or RPA4798 or RPA4799
   KEGG R04753

18. trans-Oct-2-enoyl-CoA reductase, EC 1.3.1.38, 1.3.1.8
   H(+) + NADPH + trans-oct-2-enoyl-CoA ⇌ octanoyl-CoA(4-) + NADP(+)  (intracellular)
   Genes: RPA0480 or RPA0481 or RPA0740 or RPA0780 or RPA0816 or RPA0995 or RPA1236 or RPA1612 or RPA1699 or RPA1708 or RPA1709 or RPA1710 or RPA1762 or RPA2137 or RPA3289 or RPA4002 or RPA4553 or RPA4598 or RPA4798 or RPA4799
   KEGG R03776

19. trans-Hex-2-enoyl-CoA reductase, EC 1.3.1.38, 1.3.1.8
   H(+) + NADPH + trans-hex-2-enoyl-CoA ⇌ NADP(+) + hexanoyl-CoA  (intracellular)
   Genes: RPA0480 or RPA0481 or RPA0740 or RPA0780 or RPA0816 or RPA0995 or RPA1236 or RPA1612 or RPA1699 or RPA1708 or RPA1709 or RPA1710 or RPA1762 or RPA2137 or RPA3289 or RPA4002 or RPA4553 or RPA4598 or RPA4798 or RPA4799
   KEGG R06985

20. Palmitoyl-CoA hydrolase, EC 3.1.2.2, 3.1.2.22
   H2O + palmitoyl-CoA ⇌ H(+) + palmitate + CoA  (intracellular)
   Genes: RPA0271 or RPA0195 or RPA0464 or RPA1234 or RPA1242 or RPA1766 or RPA2142 or RPA3299 or RPA3465 or RPA3716 or RPA4042 or RPA4267 or RPA4823
   KEGG R01274